Model Exported from COBRA Toolbox (hongzhonglu/yeast_GEM_multi_omics_analysis): Glycolysis / gluconeogenesis
Organism: Saccharomyces cerevisiae S288C
25 reactions and 40 genes.

1. aldehyde dehydrogenase (acetylaldehyde, NAD)
   acetaldehyde + H2O + NAD -> acetate + 2 H+ + NADH  (cytoplasm)
   Genes: ALD4 [YOR374W]

2. D-fructose 1-phosphate D-glyceraldehyde-3-phosphate-lyase
   D-fructose 1-phosphate <-> D-glyceraldehyde + dihydroxyacetone phosphate  (cytoplasm)
   Genes: FBA1 [YKL060C]

3. fructose-bisphosphate aldolase
   D-fructose 1,6-bisphosphate <-> dihydroxyacetone phosphate + glyceraldehyde 3-phosphate  (cytoplasm)
   Genes: FBA1 [YKL060C]

4. sedoheptulose 1,7-bisphosphate D-glyceraldehyde-3-phosphate-lyase
   sedoheptulose 1,7-bisphosphate <-> D-erythrose 4-phosphate + dihydroxyacetone phosphate  (cytoplasm)
   Genes: FBA1 [YKL060C]

5. triose-phosphate isomerase
   dihydroxyacetone phosphate <-> glyceraldehyde 3-phosphate  (cytoplasm)
   Genes: TPI1 [YDR050C]

6. glyceraldehyde-3-phosphate dehydrogenase
   glyceraldehyde 3-phosphate + NAD + phosphate <-> 1,3-bisphospho-D-glycerate + H+ + NADH  (cytoplasm)
   Genes: TDH3 [YGR192C] or TDH1 [YJL052W] or TDH2 [YJR009C]

7. diphosphoglyceromutase
   1,3-bisphospho-D-glycerate <-> 2,3-bisphospho-D-glyceric acid + H+  (cytoplasm)
   Genes: GPM1 [YKL152C]

8. phosphoglycerate kinase
   1,3-bisphospho-D-glycerate + ADP <-> 3-phosphonato-D-glycerate(3-) + ATP  (cytoplasm)
   Genes: PGK1 [YCR012W]

9. phosphoglycerate mutase
   3-phosphonato-D-glycerate(3-) <-> 2-phospho-D-glyceric acid  (cytoplasm)
   Genes: YOR283W or GPM1 [YKL152C]

10. enolase
   2-phospho-D-glyceric acid <-> H2O + phosphoenolpyruvate  (cytoplasm)
   Genes: ERR2 [YPL281C] or ENO1 [YGR254W] or ENO2 [YHR174W] or ERR3 [YMR323W] or ERR1 [YOR393W]

11. pyruvate kinase
   ADP + H+ + phosphoenolpyruvate -> ATP + pyruvate  (cytoplasm)
   Genes: CDC19 [YAL038W] or PYK2 [YOR347C]

12. pyruvate decarboxylase
   H+ + pyruvate -> acetaldehyde + CO2  (cytoplasm)
   Genes: PDC6 [YGR087C] or PDC1 [YLR044C] or PDC5 [YLR134W]

13. aldehyde dehydrogenase (acetaldehyde, NADP)
   acetaldehyde + H2O + NADP(+) -> acetate + 2 H+ + NADPH  (cytoplasm)
   Genes: ALD6 [YPL061W]

14. pyruvate decarboxylase (acetoin-forming)
   acetaldehyde + H+ + pyruvate -> (R)-acetoin + CO2  (cytoplasm)
   Genes: PDC6 [YGR087C] or PDC1 [YLR044C] or PDC5 [YLR134W]

15. alcohol dehydrogenase, (acetaldehyde to ethanol)
   acetaldehyde + H+ + NADH -> ethanol + NAD  (cytoplasm)
   Genes: ADH5 [YBR145W] or ADH1 [YOL086C]

16. acetaldehyde dehydrogenase
   acetaldehyde + H2O + NAD -> acetate + 2 H+ + NADH  (cytoplasm)
   Genes: HFD1 [YMR110C] or ALD2 [YMR170C] or ALD5 [YER073W] or ALD4 [YOR374W]
   Note: MetaNetX ID curated (PR #220) | KEGG ID curated (PR #220) | model.S(601,851) curated (PR #222)

17. hexokinase (D-fructose:ATP)
   ATP + D-fructose -> ADP + D-fructose 6-phosphate + H+  (cytoplasm)
   Genes: NGK1 [YLR446W] or HXK1 [YFR053C] or HXK2 [YGL253W]

18. glucose-6-phosphate isomerase
   D-glucose 6-phosphate <-> D-fructose 6-phosphate  (cytoplasm)
   Genes: PGI1 [YBR196C]
   Note: alternative MetaNetX ID MNXR130328 (PR #220)

19. phosphofructokinase
   ATP + D-fructose 6-phosphate -> ADP + D-fructose 1,6-bisphosphate + H+  (cytoplasm)
   Genes: PFK1 [YGR240C] and PFK2 [YMR205C]

20. hexokinase (D-glucose:ATP)
   ATP + D-glucose -> ADP + D-glucose 6-phosphate + H+  (cytoplasm)
   Genes: NGK1 [YLR446W] or GLK1 [YCL040W] or HXK1 [YFR053C] or HXK2 [YGL253W] or EMI2 [YDR516C]

21. hexokinase (D-mannose:ATP)
   ATP + D-mannose -> ADP + D-mannose 6-phosphate + H+  (cytoplasm)
   Genes: NGK1 [YLR446W] or HXK1 [YFR053C] or HXK2 [YGL253W]

22. pyruvate dehydrogenase
   CoA + NAD + pyruvate -> acetyl-CoA + CO2 + NADH  (cytoplasm)
   Genes: PDB1 [YBR221C] and PDA1 [YER178W] and LPD1 [YFL018C] and PDX1 [YGR193C] and LAT1 [YNL071W]

23. alpha-D-Glucose 6-phosphate ketol-isomerase
   alpha-D-Glucose 6-phosphate <-> beta-D-Glucose 6-phosphate  (cytoplasm)
   Genes: YMR099C
   Note: added after new annotation (PR #142)

24. phosphofructokinase (s7p)
   ATP + sedoheptulose 7-phosphate -> ADP + H+ + sedoheptulose 1,7-bisphosphate  (cytoplasm)
   Genes: PFK1 [YGR240C] and PFK2 [YMR205C]

25. sedoheptulose bisphosphatase
   H2O + sedoheptulose 1,7-bisphosphate -> phosphate + sedoheptulose 7-phosphate  (cytoplasm)
   Genes: SHB17 [YKR043C]
   Note: model.S(610,855) curated (PR #222)